One subsystem of RA12 (SystemsBioinformatics/pub-data), a genome-scale metabolic model of Pseudomonas putida KT2440: 23 reactions and 29 genes.

1. NAD+ phosphohydrolase, EC 3.6.1.9, 3.6.1.22
   H2O + NAD+ <-> AMP + Nicotinamide D-ribonucleotide  (system)
   Genes: PP_4029 or PP_1657
   Note: Included by getKEGGModelFromOrganism (without HMMs)

2. ATP:nicotinamide-nucleotide adenylyltransferase, EC 2.7.7.1, 2.7.7.18
   ATP + Nicotinamide D-ribonucleotide <-> NAD+ + Diphosphate  (system)
   Genes: PP_4810
   Note: Included by getKEGGModelFromOrganism (without HMMs)

3. nicotinamide-D-ribonucleotide amidohydrolase, EC 3.5.1.42
   H2O + Nicotinamide D-ribonucleotide -> Ammonia + Nicotinate D-ribonucleotide  (system)
   Genes: PP_1628
   Note: Included by getKEGGModelFromOrganism (without HMMs)

4. 5-phospho-alpha-D-ribose 1-diphosphate:nicotinate ligase (ADP, diphosphate-forming), EC 6.3.4.21
   ADP + Orthophosphate + Diphosphate + Nicotinate D-ribonucleotide <-> H2O + ATP + H+ + 5-Phospho-alpha-D-ribose 1-diphosphate + Nicotinate  (system)
   Genes: PP_4868
   Note: Included by getKEGGModelFromOrganism (without HMMs)

5. Nicotinate-nucleotide:pyrophosphate phosphoribosyltransferase (carboxylating), EC 2.4.2.19
   CO2 + Diphosphate + Nicotinate D-ribonucleotide <-> 5-Phospho-alpha-D-ribose 1-diphosphate + Quinolinate  (system)
   Genes: PP_0787
   Note: Included by getKEGGModelFromOrganism (without HMMs)

6. glycerone phosphate:iminosuccinate alkyltransferase (cyclizing), EC 2.5.1.72
   2 H2O + Orthophosphate + Quinolinate <-> Glycerone phosphate + Iminoaspartate  (system)
   Genes: PP_1231
   Note: Included by getKEGGModelFromOrganism (without HMMs)

7. L-aspartate:oxygen oxidoreductase, EC 1.4.3.16
   Oxygen + L-Aspartate <-> Hydrogen peroxide + Iminoaspartate  (system)
   Genes: PP_1426
   Note: Included by getKEGGModelFromOrganism (without HMMs)

8. nicotinate:cytochrome 6-oxidoreductase (hydroxylating), EC 1.17.2.1
   H2O + Nicotinate + 2 Ferricytochrome <-> 2 H+ + 2 Ferrocytochrome + 6-Hydroxynicotinate  (system)
   Genes: PP_3947 or PP_3948
   Note: Included by getKEGGModelFromOrganism (without HMMs)

9. 6-hydroxynicotinate,NADH:oxygen oxidoreductase (3-hydroxylating, decarboxylating), EC 1.14.13.114
   NADH + Oxygen + H+ + 6-Hydroxynicotinate <-> H2O + NAD+ + CO2 + 2,5-Dihydroxypyridine  (system)
   Genes: PP_3944
   Note: Included by getKEGGModelFromOrganism (without HMMs)

10. 2,5-dihydroxypyridine:oxygen 5,6-oxidoreductase, EC 1.13.11.9
   Oxygen + 2,5-Dihydroxypyridine <-> N-Formylmaleamic acid  (system)
   Genes: PP_3945
   Note: Included by getKEGGModelFromOrganism (without HMMs)

11. N-formylmaleamic acid amidohydrolase, EC 3.5.1.106
   H2O + N-Formylmaleamic acid <-> Formate + Maleamate  (system)
   Genes: PP_3943
   Note: Included by getKEGGModelFromOrganism (without HMMs)

12. maleamate amidohydrolase, EC 3.5.1.107
   Ammonia + Maleic acid <-> H2O + Maleamate  (system)
   Genes: PP_3941
   Note: Included by getKEGGModelFromOrganism (without HMMs)

13. Deamino-NAD+ nucleotidohydrolase, EC 3.6.1.9, 3.6.1.22
   H2O + Deamino-NAD+ <-> AMP + Nicotinate D-ribonucleotide  (system)
   Genes: PP_4029 or PP_1657
   Note: Included by getKEGGModelFromOrganism (without HMMs)

14. ATP:nicotinamide-nucleotide adenylyltransferase, EC 2.7.7.1, 2.7.7.18
   ATP + Nicotinate D-ribonucleotide <-> Diphosphate + Deamino-NAD+  (system)
   Genes: PP_4810
   Note: Included by getKEGGModelFromOrganism (without HMMs)

15. deamido-NAD+:ammonia ligase (AMP-forming), EC 6.3.1.5, 6.3.5.1
   ATP + Ammonia + Deamino-NAD+ <-> NAD+ + Diphosphate + AMP  (system)
   Genes: PP_4869
   Note: Included by getKEGGModelFromOrganism (without HMMs)

16. nicotinate D-ribonucleotide phosphohydrolase, EC 3.1.3.5, 3.1.3.-
   H2O + Nicotinate D-ribonucleotide -> Orthophosphate + Nicotinate D-ribonucleoside  (system)
   Genes: PP_1414 or PP_2531 or PP_1620 or PP_0259
   Note: Included by getKEGGModelFromOrganism (without HMMs)

17. nicotinamide ribonucleotide phosphohydrolase, EC 3.1.3.5, 3.1.3.-
   H2O + Nicotinamide D-ribonucleotide -> Orthophosphate + Nicotinamide-beta-riboside  (system)
   Genes: PP_1414 or PP_2531 or PP_1620 or PP_0259
   Note: Included by getKEGGModelFromOrganism (without HMMs)

18. N-ribosylnicotinamide ribohydrolase, EC 3.2.2.1, 3.2.2.3
   H2O + Nicotinamide-beta-riboside -> D-Ribose + Nicotinamide  (system)
   Genes: PP_2460
   Note: Included by getKEGGModelFromOrganism (without HMMs)

19. ATP:NAD+ 2'-phosphotransferase, EC 2.7.1.23
   ATP + NAD+ <-> NADP+ + ADP  (system)
   Genes: PP_2012
   Note: Included by getKEGGModelFromOrganism (without HMMs)

20. NADPH:NAD+ oxidoreductase, EC 1.6.1.1, 1.6.1.2, 1.6.1.3
   NAD+ + NADPH <-> NADH + NADP+  (system)
   Genes: PP_2151 or PP_0156 or PP_0155
   Note: Included by getKEGGModelFromOrganism (without HMMs)

21. succinate-semialdehyde:NAD+ oxidoreductase, EC 1.2.1.16, 1.2.1.24
   H2O + NAD+ + Succinate semialdehyde <-> NADH + Succinate + H+  (system)
   Genes: PP_0213 or PP_2488 or PP_4422 or PP_3151
   Note: Included by getKEGGModelFromOrganism (without HMMs)

22. succinate-semialdehyde:NADP+ oxidoreductase, EC 1.2.1.16, 1.2.1.79
   H2O + NADP+ + Succinate semialdehyde <-> NADPH + Succinate + H+  (system)
   Genes: PP_0213 or PP_2488 or PP_4422 or PP_3151
   Note: Included by getKEGGModelFromOrganism (without HMMs)

23. Maleate cis-trans-isomerase, EC 5.2.1.1
   Maleic acid <-> Fumarate  (system)
   Genes: PP_3942
   Note: Included by getKEGGModelFromOrganism (without HMMs)

Subsystem: Nicotinate and nicotinamide metabolism